Pathway: Biosynthesis of nucleotide sugars - Bermanella marisrubri
KEGG pathway bmar01250
Organism: Bermanella marisrubri (Prokaryotes > Bacteria > other Gammaproteobacteria > Bermanella)
The steps and any description are KEGG's general ones. This genome's genes are matched to them by orthology.
Only part of this genome's gene assignments is listed here.
Class: Pathway map

CMP-KDO biosynthesis, ribulose-5P => CMP-KDO (module M00063, complete in this genome)
Step 1: D-Ribulose 5-phosphate => D-Arabinose 5-phosphate. D-Arabinose 5-phosphate <=> D-Ribulose 5-phosphate (R01530, EC 5.3.1.13). Catalysed by arabinose-5-phosphate isomerase: HF888_03850.
Step 2: D-Arabinose 5-phosphate => 3-Deoxy-D-manno-octulosonate 8-phosphate. 3-Deoxy-D-manno-octulosonate 8-phosphate + Orthophosphate <=> Phosphoenolpyruvate + D-Arabinose 5-phosphate + H2O (R03254, EC 2.5.1.55). Catalysed by 2-dehydro-3-deoxyphosphooctonate aldolase (KDO 8-P synthase): kdsA (HF888_03450).
Step 3: 3-Deoxy-D-manno-octulosonate 8-phosphate => 3-Deoxy-D-manno-octulosonate. 3-Deoxy-D-manno-octulosonate 8-phosphate + H2O <=> 3-Deoxy-D-manno-octulosonate + Orthophosphate (R03350, EC 3.1.3.45). Catalysed by 3-deoxy-D-manno-octulosonate 8-phosphate phosphatase (KDO 8-P phosphatase): HF888_08415.
Step 4: 3-Deoxy-D-manno-octulosonate => CMP-3-deoxy-D-manno-octulosonate. CTP + 3-Deoxy-D-manno-octulosonate <=> Diphosphate + CMP-3-deoxy-D-manno-octulosonate (R03351, EC 2.7.7.38). Catalysed by 3-deoxy-manno-octulosonate cytidylyltransferase (CMP-KDO synthetase): kdsB (HF888_08410).

UDP-MurNAc biosynthesis, anhMurNAc => UDP-MurNAc (module M00996, complete in this genome)
Step 1: 1,6-Anhydro-N-acetyl-beta-muramate => N-Acetylmuramic acid 6-phosphate. ATP + 1,6-Anhydro-N-acetyl-beta-muramate + H2O <=> ADP + N-Acetylmuramic acid 6-phosphate (R12755, EC 2.7.1.170). Catalysed by anhydro-N-acetylmuramic acid kinase: HF888_02050.
Step 2: N-Acetylmuramic acid 6-phosphate => N-Acetylmuramate. N-Acetylmuramic acid 6-phosphate + H2O <=> N-Acetylmuramate + Orthophosphate (R11785, EC 3.1.3.105). Catalysed by N-acetyl-D-muramate 6-phosphate phosphatase: HF888_06455.
Step 3: N-Acetylmuramate => N-Acetylmuramic acid alpha-1-phosphate. N-Acetylmuramate + ATP <=> N-Acetylmuramic acid alpha-1-phosphate + ADP (R11024, EC 2.7.1.221). Catalysed by N-acetylmuramate 1-kinase: HF888_02315.
Step 4: N-Acetylmuramic acid alpha-1-phosphate => UDP-N-acetylmuramate. N-Acetylmuramic acid alpha-1-phosphate + UTP <=> UDP-N-acetylmuramate + Diphosphate (R11025, EC 2.7.7.99). Catalysed by N-acetyl-alpha-D-muramate 1-phosphate uridylyltransferase: HF888_02320.

GDP-Man biosynthesis, Fru-6P => GDP-Man (module M01000, complete in this genome)
Step 1: D-Fructose 6-phosphate <=> D-Mannose 6-phosphate. D-Mannose 6-phosphate <=> D-Fructose 6-phosphate (R00772, EC 5.3.1.8). Catalysed by mannose-1-phosphate guanylyltransferase / mannose-6-phosphate isomerase: HF888_01170.
Step 2: D-Mannose 6-phosphate <=> D-Mannose 1-phosphate (R01818, EC 5.4.2.8). Catalysed by phosphomannomutase: HF888_05605; phosphomannomutase / phosphoglucomutase: HF888_01195.
Step 3: D-Mannose 1-phosphate => GDP-mannose. GTP + D-Mannose 1-phosphate <=> Diphosphate + GDP-mannose (R00885, EC 2.7.7.13). Catalysed by mannose-1-phosphate guanylyltransferase / mannose-6-phosphate isomerase: HF888_01170.

UDP-ManNAcA biosynthesis, UDP-GlcNAc => UDP-ManNAcA (module M01014, complete in this genome)
Step 1: UDP-N-acetyl-alpha-D-glucosamine <=> UDP-N-acetyl-D-mannosamine (R00420, EC 5.1.3.14). Catalysed by UDP-N-acetylglucosamine 2-epimerase (non-hydrolysing): wecB (HF888_03415).
Step 2: UDP-N-acetyl-D-mannosamine => UDP-N-acetyl-D-mannosaminouronate. UDP-N-acetyl-D-mannosamine + 2 NAD+ + H2O <=> UDP-N-acetyl-D-mannosaminouronate + 2 NADH + 2 H+ (R03317, EC 1.1.1.336). Catalysed by UDP-N-acetyl-D-mannosaminuronic acid dehydrogenase: wecC (HF888_03420).

UDP-MurNAc biosynthesis, Fru-6P => UDP-MurNAc (module M00995, partly present)
Step 1: D-Fructose 6-phosphate => D-Glucosamine 6-phosphate. L-Glutamine + D-Fructose 6-phosphate <=> L-Glutamate + D-Glucosamine 6-phosphate (R00768, EC 2.6.1.16). Catalysed by glutamine---fructose-6-phosphate transaminase (isomerizing): glmS (HF888_00180).
Step 2: D-Glucosamine 6-phosphate => alpha-D-Glucosamine 1-phosphate. Reaction R02060.
Step 3: alpha-D-Glucosamine 1-phosphate => N-Acetyl-alpha-D-glucosamine 1-phosphate. Acetyl-CoA + alpha-D-Glucosamine 1-phosphate <=> CoA + N-Acetyl-alpha-D-glucosamine 1-phosphate (R05332, EC 2.3.1.157). Catalysed by bifunctional UDP-N-acetylglucosamine pyrophosphorylase / glucosamine-1-phosphate N-acetyltransferase: glmU (HF888_00185).
Step 4: N-Acetyl-alpha-D-glucosamine 1-phosphate => UDP-N-acetyl-alpha-D-glucosamine. UTP + N-Acetyl-alpha-D-glucosamine 1-phosphate <=> Diphosphate + UDP-N-acetyl-alpha-D-glucosamine (R00416, EC 2.7.7.23). Catalysed by bifunctional UDP-N-acetylglucosamine pyrophosphorylase / glucosamine-1-phosphate N-acetyltransferase: glmU.
Step 5: UDP-N-acetyl-alpha-D-glucosamine => UDP-N-acetyl-3-(1-carboxyvinyl)-D-glucosamine. Phosphoenolpyruvate + UDP-N-acetyl-alpha-D-glucosamine <=> UDP-N-acetyl-3-(1-carboxyvinyl)-D-glucosamine + Orthophosphate (R00660, EC 2.5.1.7). Catalysed by UDP-N-acetylglucosamine 1-carboxyvinyltransferase: murA (HF888_03865).
Step 6: UDP-N-acetyl-3-(1-carboxyvinyl)-D-glucosamine => UDP-N-acetylmuramate. UDP-N-acetylmuramate + NAD+ <=> UDP-N-acetyl-3-(1-carboxyvinyl)-D-glucosamine + NADH + H+ (R03191, EC 1.3.1.98). Catalysed by UDP-N-acetylmuramate dehydrogenase: murB (HF888_07485). Alternatively: UDP-N-acetylmuramate + NADP+ <=> UDP-N-acetyl-3-(1-carboxyvinyl)-D-glucosamine + NADPH + H+ (R03192, EC 1.3.1.98). Catalysed by UDP-N-acetylmuramate dehydrogenase: murB.

ADP-LDmanHep biosynthesis, sedoheptulose-7P => ADP-LDmanHep (module M00064, partly present)
Step 1: Sedoheptulose 7-phosphate <=> D-glycero-beta-D-manno-Heptose 7-phosphate (R05645, EC 5.3.1.28). Catalysed by D-sedoheptulose 7-phosphate isomerase: HF888_13145.
Step 2: D-glycero-beta-D-manno-Heptose 7-phosphate => D-glycero-beta-D-manno-Heptose 1,7-bisphosphate. ATP + D-glycero-beta-D-manno-Heptose 7-phosphate <=> ADP + D-glycero-beta-D-manno-Heptose 1,7-bisphosphate (R05646, EC 2.7.1.167). Catalysed by D-beta-D-heptose 7-phosphate kinase / D-beta-D-heptose 1-phosphate adenosyltransferase: hldE (HF888_15155).
Step 3: D-glycero-beta-D-manno-Heptose 1,7-bisphosphate => D-glycero-beta-D-manno-Heptose 1-phosphate. D-glycero-beta-D-manno-Heptose 1,7-bisphosphate + H2O <=> D-glycero-beta-D-manno-Heptose 1-phosphate + Orthophosphate (R05647, EC 3.1.3.82). Catalysed by D-glycero-D-manno-heptose 1,7-bisphosphate phosphatase: gmhB (HF888_00325).
Step 4: D-glycero-beta-D-manno-Heptose 1-phosphate => ADP-D-glycero-beta-D-manno-heptose. ATP + D-glycero-beta-D-manno-Heptose 1-phosphate <=> Diphosphate + ADP-D-glycero-beta-D-manno-heptose (R05644, EC 2.7.7.70). Catalysed by D-beta-D-heptose 7-phosphate kinase / D-beta-D-heptose 1-phosphate adenosyltransferase: hldE.
Step 5: ADP-D-glycero-beta-D-manno-heptose => ADP-L-glycero-beta-D-manno-heptose. Reaction R05176.

dTDP-L-Rha biosynthesis, Glc-1P => dTDP-L-Rha (module M00793, partly present)
Step 1: D-Glucose 1-phosphate => dTDP-glucose. dTTP + D-Glucose 1-phosphate <=> Diphosphate + dTDP-glucose (R02328, EC 2.7.7.24). Catalysed by glucose-1-phosphate thymidylyltransferase: rfbA (HF888_06560).
Step 2: dTDP-glucose => dTDP-4-oxo-6-deoxy-D-glucose. dTDP-glucose <=> dTDP-4-oxo-6-deoxy-D-glucose + H2O (R06513, EC 4.2.1.46). Catalysed by dTDP-glucose 4,6-dehydratase: rfbB (HF888_06555).
Step 3: dTDP-4-oxo-6-deoxy-D-glucose => dTDP-4-dehydro-beta-L-rhamnose. Reaction R06514.
Step 4: dTDP-4-dehydro-beta-L-rhamnose => dTDP-L-rhamnose. dTDP-L-rhamnose + NADP+ <=> dTDP-4-dehydro-beta-L-rhamnose + NADPH + H+ (R02777, EC 1.1.1.133). Catalysed by dTDP-4-dehydrorhamnose reductase: HF888_15420.

UDP-Glc biosynthesis, Glc => UDP-Glc (module M00549, partly present)
Step 1: alpha-D-Glucose => alpha-D-Glucose 6-phosphate. Reaction R01786 or R02189.
Step 2: alpha-D-Glucose 6-phosphate => D-Glucose 1-phosphate. D-Glucose 1-phosphate <=> alpha-D-Glucose 6-phosphate (R00959, EC 5.4.2.2). Catalysed by phosphomannomutase / phosphoglucomutase: HF888_01195.
Step 3: D-Glucose 1-phosphate => UDP-glucose. UTP + D-Glucose 1-phosphate <=> Diphosphate + UDP-glucose (R00289, EC 2.7.7.9). Catalysed by UTP--glucose-1-phosphate uridylyltransferase: galU (HF888_05610), galU (HF888_06545).

GDP-DDmanHep biosynthesis, sedoheptulose-7P => GDP-DDmanHep (module M01028, partly present)
Step 1: Sedoheptulose 7-phosphate <=> D-glycero-alpha-D-manno-Heptose 7-phosphate (R09769, EC 5.3.1.28). Catalysed by D-sedoheptulose 7-phosphate isomerase: HF888_13145.
Step 2: D-glycero-alpha-D-manno-Heptose 7-phosphate => D-glycero-alpha-D-manno-Heptose 1,7-bisphosphate. Reaction R09770.
Step 3: D-glycero-alpha-D-manno-Heptose 1,7-bisphosphate => D-glycero-alpha-D-manno-Heptose 1-phosphate. D-glycero-alpha-D-manno-Heptose 1,7-bisphosphate + H2O <=> D-glycero-alpha-D-manno-Heptose 1-phosphate + Orthophosphate (R09771, EC 3.1.3.83). Catalysed by D-glycero-D-manno-heptose 1,7-bisphosphate phosphatase: gmhB.
Step 4: D-glycero-alpha-D-manno-Heptose 1-phosphate => GDP-D-glycero-alpha-D-manno-heptose. Reaction R09772.

Further reactions
UDP-N-acetyl-alpha-D-glucosamine => UDP-2-acetamido-2,6-dideoxy-beta-L-arabino-hexos-4-ulose. UDP-N-acetyl-alpha-D-glucosamine <=> UDP-2-acetamido-2,6-dideoxy-beta-L-arabino-hexos-4-ulose + H2O (R09697, EC 4.2.1.115). Catalysed by UDP-N-acetylglucosamine 4,6-dehydratase: pseB (HF888_12090).
CDP-4-dehydro-6-deoxy-D-glucose => CDP-4-dehydro-3,6-dideoxy-D-glucose. CDP-4-dehydro-3,6-dideoxy-D-glucose + NAD+ + H2O <=> CDP-4-dehydro-6-deoxy-D-glucose + NADH + H+ (R03391, EC 1.17.1.1). Catalysed by CDP-4-dehydro-6-deoxyglucose reductase, E3: HF888_01255, HF888_13570.
CDP-4-dehydro-6-deoxy-D-glucose => CDP-4-dehydro-3,6-dideoxy-D-glucose. CDP-4-dehydro-3,6-dideoxy-D-glucose + NADP+ + H2O <=> CDP-4-dehydro-6-deoxy-D-glucose + NADPH + H+ (R03392, EC 1.17.1.1). Catalysed by CDP-4-dehydro-6-deoxyglucose reductase, E3: HF888_01255, HF888_13570.
UDP-glucose => UDP-glucuronate. UDP-glucose + H2O + 2 NAD+ <=> UDP-glucuronate + 2 NADH + 2 H+ (R00286, EC 1.1.1.22). Catalysed by UDPglucose 6-dehydrogenase: HF888_03385.
UDP-glucose <=> UDP-alpha-D-galactose (R00291, EC 5.1.3.2). Catalysed by UDP-glucose 4-epimerase: galE (HF888_06550), HF888_09005.
alpha-D-Glucose 6-phosphate <=> D-Fructose 6-phosphate (R13199, EC 5.3.1.9). Catalysed by glucose-6-phosphate isomerase: pgi (HF888_06535).
N-Acetyl-D-glucosamine => N-Acetyl-alpha-D-glucosamine 1-phosphate. N-Acetyl-D-glucosamine + ATP <=> N-Acetyl-alpha-D-glucosamine 1-phosphate + ADP (R08968, EC 2.7.1.162, 2.7.1.-). Catalysed by N-acetylmuramate 1-kinase: HF888_02315.
D-Fructose => D-Fructose 6-phosphate. ATP + D-Fructose <=> ADP + D-Fructose 6-phosphate (R00760, EC 2.7.1.4). Catalysed by fructokinase: HF888_12965.

Modules complete in this genome
CMP-KDO biosynthesis, ribulose-5P => CMP-KDO (M00063)
UDP-ManNAcA biosynthesis, UDP-GlcNAc => UDP-ManNAcA (M01014)
UDP-MurNAc biosynthesis, anhMurNAc => UDP-MurNAc (M00996)
GDP-Man biosynthesis, Fru-6P => GDP-Man (M01000)
